anandamide biosynthesis I in Ectocarpus
Subsystem of phaeogem Ectocarpus sp3 FEMALE, a genome-scale metabolic model of Ectocarpus. It holds 6 reactions and 64 genes.

reaction | equation | compartment | EC | gene rule | PMID
RXN-20502 | an N-arachidonoyl-phosphatidylethanolamine + H2O -> anandamide + a phosphatidate + H+ | cytosol | - | Ecto_sp3_F_contig10669_636_1 | -
RXN-20514 | a 1-arachidonoyl-2-acyl-sn-glycerol 3-phosphate + H2O -> a 1-arachidonoyl-2-acyl-sn-glycerol + phosphate | cytosol | - | (Ecto_sp3_F_contig16856_4547_1) or (Ecto_sp3_F_contig5771_13654_1) or (Ecto_sp3_F_contig17411_4803_1) or (Ecto_sp3_F_contig15307_3705_1 and Ecto_sp3_F_contig6879_14962_1) or (Ecto_sp3_F_contig6718_14794_1) or (Ecto_sp3_F_contig18191_5171_1) | -
RXN-20511: diacylglycerol cholinephosphotransferase | a 1-arachidonoyl-2-acyl-sn-glycerol + CDP-choline -> a 1-arachidonoyl-2-acyl-sn-glycero-3-phosphocholine + CMP + H+ | cytosol | - | (Ecto_sp3_F_contig9864_17905_1) or (Ecto_sp3_F_contig2544_7660_1) or (Ecto_sp3_F_contig14985_3516_1) or (Ecto_sp3_F_contig2911_8629_1) or (Ecto_sp3_F_contig9864_17905_1 and Ecto_sp3_F_contig2544_7660_1) | -
RXN-20547 | an N-arachidonoyl-2-lysophosphatidylethanolamine + H2O -> anandamide + H+ + a 2-lysophosphatidate | cytosol | - | predicted_L_elsbetiae_contig3643_10683_1_vs_Ecto-sp3_F_contig3472 | -
RXN-20556 | sn-glycero-3-phospho-N-(arachidonoyl)ethanolamine + H2O -> anandamide + sn-glycerol 3-phosphate + H+ | cytosol | - | (Ecto_sp3_F_contig15363_3741_1 and Ecto_sp3_F_contig2818_8392_1) or (Ecto_sp3_F_contig4823_12212_1) or (Ecto_sp3_F_contig476_12091_1) or (Ecto_sp3_F_contig2818_8392_1) or (Ecto_sp3_F_contig2653_7964_1) or (Ecto_sp3_F_contig822_16420_1) or (Ecto_sp3_F_contig2678_8023_1 and Ecto_sp3_F_contig198_5839_1 and Ecto_sp3_F_contig2518_7593_1 and Ecto_sp3_F_contig10744_701_1 and Ecto_sp3_F_contig4635_11866_1 and Ecto_sp3_F_contig1455_3278_1 and Ecto_sp3_F_contig14769_3389_1 and Ecto_sp3_F_contig14847_3435_1 and Ecto_sp3_F_contig17475_4829_1 and Ecto_sp3_F_contig11809_1492_1 and Ecto_sp3_F_contig4933_12378_1 and Ecto_sp3_F_contig3742_10333_1 and Ecto_sp3_F_contig12363_1888_1 and Ecto_sp3_F_contig6777_14855_1 and Ecto_sp3_F_contig593_13867_1 and Ecto_sp3_F_contig11338_1152_1 and Ecto_sp3_F_contig1837_5266_1 and Ecto_sp3_F_contig3192_9269_1 and Ecto_sp3_F_contig78_15943_1 and Ecto_sp3_F_contig731_15447_1 and Ecto_sp3_F_contig18904_5466_1 and Ecto_sp3_F_contig1996_5909_1 and Ecto_sp3_F_contig29597_8734_1 and Ecto_sp3_F_contig5699_13542_1 and Ecto_sp3_F_contig515_12720_1 and Ecto_sp3_F_contig12045_1664_1 and Ecto_sp3_F_contig877_16942_1 and Ecto_sp3_F_contig1442_3202_1 and Ecto_sp3_F_contig22500_6800_1 and Ecto_sp3_F_contig11976_1612_1 and Ecto_sp3_F_contig4316_11323_1 and Ecto_sp3_F_contig5798_13693_1 and Ecto_sp3_F_contig3026_8909_1 and Ecto_sp3_F_contig2436_7342_1 and Ecto_sp3_F_contig8527_16714_1 and Ecto_sp3_F_contig11013_905_1) | -
RXN-20560 | H2O + an N-arachidonoyl-phosphatidylethanolamine -> an N-arachidonoyl-1-lysophosphatidylethanolamine + a fatty acid + H+ | cytosol | - | (Ecto_sp3_F_contig3872_10563_1) or (Ecto_sp3_F_contig7285_15422_1) or (Ecto_sp3_F_contig4672_11931_1) or (Ecto_sp3_F_contig3780_10394_1) or (Ecto_sp3_F_contig13197_2445_1 and Ecto_sp3_F_contig20718_6188_1) or (Ecto_sp3_F_contig13963_2904_1 and Ecto_sp3_F_contig14_2936_1 and Ecto_sp3_F_contig884_17007_1) | -

Genes: Ecto_sp3_F_contig10669_636_1, Ecto_sp3_F_contig9864_17905_1, Ecto_sp3_F_contig2544_7660_1, Ecto_sp3_F_contig14985_3516_1, Ecto_sp3_F_contig2911_8629_1, Ecto_sp3_F_contig16856_4547_1, Ecto_sp3_F_contig5771_13654_1, Ecto_sp3_F_contig17411_4803_1, Ecto_sp3_F_contig15307_3705_1, Ecto_sp3_F_contig6879_14962_1, Ecto_sp3_F_contig6718_14794_1, Ecto_sp3_F_contig18191_5171_1, predicted_L_elsbetiae_contig3643_10683_1_vs_Ecto-sp3_F_contig3472, Ecto_sp3_F_contig15363_3741_1, Ecto_sp3_F_contig2818_8392_1, Ecto_sp3_F_contig4823_12212_1, Ecto_sp3_F_contig476_12091_1, Ecto_sp3_F_contig2653_7964_1, Ecto_sp3_F_contig822_16420_1, Ecto_sp3_F_contig2678_8023_1, Ecto_sp3_F_contig198_5839_1, Ecto_sp3_F_contig2518_7593_1, Ecto_sp3_F_contig10744_701_1, Ecto_sp3_F_contig4635_11866_1, Ecto_sp3_F_contig1455_3278_1, Ecto_sp3_F_contig14769_3389_1, Ecto_sp3_F_contig14847_3435_1, Ecto_sp3_F_contig17475_4829_1, Ecto_sp3_F_contig11809_1492_1, Ecto_sp3_F_contig4933_12378_1, Ecto_sp3_F_contig3742_10333_1, Ecto_sp3_F_contig12363_1888_1, Ecto_sp3_F_contig6777_14855_1, Ecto_sp3_F_contig593_13867_1, Ecto_sp3_F_contig11338_1152_1, Ecto_sp3_F_contig1837_5266_1, Ecto_sp3_F_contig3192_9269_1, Ecto_sp3_F_contig78_15943_1, Ecto_sp3_F_contig731_15447_1, Ecto_sp3_F_contig18904_5466_1, Ecto_sp3_F_contig1996_5909_1, Ecto_sp3_F_contig29597_8734_1, Ecto_sp3_F_contig5699_13542_1, Ecto_sp3_F_contig515_12720_1, Ecto_sp3_F_contig12045_1664_1, Ecto_sp3_F_contig877_16942_1, Ecto_sp3_F_contig1442_3202_1, Ecto_sp3_F_contig22500_6800_1, Ecto_sp3_F_contig11976_1612_1, Ecto_sp3_F_contig4316_11323_1, Ecto_sp3_F_contig5798_13693_1, Ecto_sp3_F_contig3026_8909_1, Ecto_sp3_F_contig2436_7342_1, Ecto_sp3_F_contig8527_16714_1, Ecto_sp3_F_contig11013_905_1, Ecto_sp3_F_contig3872_10563_1, Ecto_sp3_F_contig7285_15422_1, Ecto_sp3_F_contig4672_11931_1, Ecto_sp3_F_contig3780_10394_1, Ecto_sp3_F_contig13197_2445_1, Ecto_sp3_F_contig20718_6188_1, Ecto_sp3_F_contig13963_2904_1, Ecto_sp3_F_contig14_2936_1, Ecto_sp3_F_contig884_17007_1